JB_bin_30_pep (JianfengLiu1/Biohydrogen_GEMs_iMeta): TCA cycle
Organism: an organism or community that the file does not name
3 reactions and 3 genes.
The model file names no subsystems; reactions are grouped by the subsystem or pathway that their identifiers have in BiGG, VMH, KEGG or MetaCyc, so a group may be only a fragment of its pathway.

1. Pyruvate carboxylase (PC), EC 6.4.1.1
   ATP + Bicarbonate + Pyruvate -> ADP + H+ + Oxaloacetate + Phosphate  (cytosol)
   Genes: JB_bin_30_GM000710
   Rhea 20844, 20845; KEGG R00344; MetaNetX MNXR102391

2. Pyruvate dehydrogenase (dihydrolipoamide dehydrogenase) reversible (PDHcr), EC 1.8.1.4
   Dihydrolipoamide + NAD+ -> H+ + Lipoamide + NADH  (cytosol)
   Genes: JB_bin_30_GM000650
   Rhea 33059, 33060; KEGG R01698; MetaNetX MNXR100066

3. Oxoglutarate dehydrogenase (lipoamide) (AKGDa), EC 1.2.4.2
   2-Oxoglutarate + H+ + Lipoamide <-> CO2 + S Succinyldihydrolipoamide  (cytosol)
   Genes: JB_bin_30_GM000958
   MetaNetX MNXR95657